Pathway: Steroid degradation - Burkholderia sp. CCGE1001
KEGG pathway bug00984
Organism: Burkholderia sp. CCGE1001 (Prokaryotes > Bacteria > Betaproteobacteria > Burkholderia)
Projected from a reference pathway through KEGG orthologs, so not all of it need apply to this organism.
Class: Metabolism > Xenobiotics biodegradation and metabolism

Reactions:
Cholesterol => Cholest-4-en-3-one. Cholesterol + Oxygen <=> Cholest-4-en-3-one + Hydrogen peroxide (R01459, EC 1.1.3.6). Catalysed by cholesterol oxidase: BC1001_5582.
3-Hydroxy-9,10-secoandrosta-1,3,5(10)-triene-9,17-dione => 3,4-Dihydroxy-9,10-secoandrosta-1,3,5(10)-triene-9,17-dione. 3-Hydroxy-9,10-secoandrosta-1,3,5(10)-triene-9,17-dione + Reduced FMN + Oxygen <=> 3,4-Dihydroxy-9,10-secoandrosta-1,3,5(10)-triene-9,17-dione + FMN + H2O (R09819, EC 1.14.14.12). Catalysed by 3-hydroxy-9,10-secoandrosta-1,3,5(10)-triene-9,17-dione monooxygenase: BC1001_4364.
(2E)-3-[(3aS,4S,5R,7aS)-5-Hydroxy-7a-methyl-1-oxooctahydro-1H-inden-4-yl]prop-2-enoyl-CoA => 3-[(3aS,4S,5R,7aS)-5-Hydroxy-7a-methyl-1-oxooctahydro-1H-inden-4-yl]-3-hydroxypropanoyl-CoA. (2E)-3-[(3aS,4S,5R,7aS)-5-Hydroxy-7a-methyl-1-oxooctahydro-1H-inden-4-yl]prop-2-enoyl-CoA + H2O <=> 3-[(3aS,4S,5R,7aS)-5-Hydroxy-7a-methyl-1-oxooctahydro-1H-inden-4-yl]-3-hydroxypropanoyl-CoA (R13477, EC 4.2.1.-). Catalysed by enoyl-CoA hydratase: BC1001_1328.
3-[(3aS,4S,5R,7aS)-5-Hydroxy-7a-methyl-1-oxooctahydro-1H-inden-4-yl]-3-oxopropanoyl-CoA => Acetyl-CoA + (3aS,4S,5R,7aS)-5-Hydroxy-7a-methyl-1-oxooctahydro-1H-indene-4-carboxyl-CoA. 3-[(3aS,4S,5R,7aS)-5-Hydroxy-7a-methyl-1-oxooctahydro-1H-inden-4-yl]-3-oxopropanoyl-CoA + CoA <=> (3aS,4S,5R,7aS)-5-Hydroxy-7a-methyl-1-oxooctahydro-1H-indene-4-carboxyl-CoA + Acetyl-CoA (R13479, EC 2.3.1.16). Catalysed by acetyl-CoA acyltransferase: BC1001_0377, BC1001_1686.
9-Carboxy-6-methyl-3,7-dioxononanoyl-CoA => Acetyl-CoA + 7-Carboxy-4-methyl-5-oxoheptanoyl-CoA. 9-Carboxy-6-methyl-3,7-dioxononanoyl-CoA + CoA <=> 7-Carboxy-4-methyl-5-oxoheptanoyl-CoA + Acetyl-CoA (R13483, EC 2.3.1.16). Catalysed by acetyl-CoA acyltransferase: BC1001_0377, BC1001_1686.
(25R)-3-Oxocholest-4-en-26-oyl-CoA <=> (25S)-3-Oxocholest-4-en-26-oyl-CoA (R13462, EC 5.1.99.4). Catalysed by alpha-methylacyl-CoA racemase: BC1001_1331.
3,24-Dioxocholest-4-en-26-oyl-CoA => Propanoyl-CoA + 3-Oxochol-4-en-24-oyl-CoA. 3,24-Dioxocholest-4-en-26-oyl-CoA + CoA <=> 3-Oxochol-4-en-24-oyl-CoA + Propanoyl-CoA (R13467, EC 2.3.1.16). Catalysed by acetyl-CoA acyltransferase: BC1001_0377, BC1001_1686.
3,22-Dioxochol-4-en-24-oyl-CoA => Acetyl-CoA + 3-Oxopregnene-20-carboxyl-CoA. 3,22-Dioxochol-4-en-24-oyl-CoA + CoA <=> 3-Oxopregnene-20-carboxyl-CoA + Acetyl-CoA (R13471, EC 2.3.1.16). Catalysed by acetyl-CoA acyltransferase: BC1001_0377, BC1001_1686.
